One subsystem of AGORA2 Acinetobacter baumannii AB TG19617, a genome-scale metabolic model of Acinetobacter baumannii AB TG19617, version 2.01: 182 reactions and 25 genes (part 1 of 2).

1. 14-methyl-hexa-decanoyl-ACP[acyl-carrier-protein] transferase, EC 2.3.1.180
   14-methyl-hexa-decanoyl-ACP + CoA <-> acyl carrier protein + fa12coa,Anteiso-C17:0 CoA Anteisoheptadecanoyl-CoA  (cytosol)
   Genes: B770_RS0113400 or B770_RS0105950
   MetaNetX MNXR53361

2. 2-methylbutanoyl-CoA[acyl-carrier-protein] transferase, EC 2.3.1.180
   2-methylbutanoyl-CoA(4-) + acyl carrier protein <-> 2-methylbutanoyl-ACP,2-methylbutyryl-ACP + CoA  (cytosol)
   Genes: B770_RS0113400 or B770_RS0105950
   MetaNetX MNXR53357

3. 12-methyl-tetra-decanoyl-ACP[acyl-carrier-protein] transferase, EC 2.3.1.180
   12-methyl-tetra-decanoyl-ACP + CoA <-> acyl carrier protein + fa4coa,Anteiso-C15:0 CoA Anteisopentadecanoyl-CoA  (cytosol)
   Genes: B770_RS0113400 or B770_RS0105950
   MetaNetX MNXR53360

4. 2-methylpropionyl-CoA[acyl-carrier-protein] transferase, EC 2.3.1.180
   acyl carrier protein + isobutyryl-CoA(4-) <-> 2-methylpropionyl-ACP,isobutyryl-ACP + CoA  (cytosol)
   Genes: B770_RS0113400 or B770_RS0105950
   MetaNetX MNXR53359

5. 14-methyl-pentadecanoyl-ACP[acyl-carrier-protein] transferase, EC 2.3.1.180
   14-methyl-pentadecanoyl-ACP + CoA <-> acyl carrier protein + fa6coa,Iso-C16:0 CoA Isohexadecanoyl-CoA  (cytosol)
   Genes: B770_RS0113400 or B770_RS0105950
   MetaNetX MNXR53365

6. 15-methyl-hexa-decanoyl-ACP[acyl-carrier-protein] transferase, EC 2.3.1.180
   15-methyl-hexa-decanoyl-ACP + CoA <-> acyl carrier protein + fa11coa, Iso-C17:0 CoA Isoheptadecanoyl-CoA  (cytosol)
   Genes: B770_RS0113400 or B770_RS0105950
   MetaNetX MNXR53363

7. 13-methyl-tetra-decanoyl-ACP[acyl-carrier-protein] transferase, EC 2.3.1.180
   13-methyl-tetra-decanoyl-ACP + CoA <-> acyl carrier protein + fa3coa,Iso-C15:0 CoA Isopentadecanoyl-CoA  (cytosol)
   Genes: B770_RS0113400 or B770_RS0105950
   MetaNetX MNXR53362

8. 12-methyl-tridecanoyl-ACP[acyl-carrier-protein] transferase, EC 2.3.1.180
   12-methyl-tridecanoyl-ACP + CoA <-> acyl carrier protein + fa1coa,Iso-C14:0 CoA Isotetradecanoyl-CoA  (cytosol)
   Genes: B770_RS0105950 or B770_RS0113400
   MetaNetX MNXR53364

9. 3-methylbutanoyl-CoA[acyl-carrier-protein] transferase, EC 2.3.1.180
   acyl carrier protein + Isovaleryl-CoA <-> 3-methylbutanoyl-ACP,isovaleryl-ACP + CoA  (cytosol)
   Genes: B770_RS0113400 or B770_RS0105950
   MetaNetX MNXR53358

10. hexadecanoyl-ACP[acyl-carrier-protein] transferase, EC 2.3.1.180
   CoA + Palmitoyl-ACP (n-C16:0ACP) <-> acyl carrier protein + Palmitoyl-CoA (n-C16:0CoA)  (cytosol)
   Genes: B770_RS0105950 or B770_RS0113400
   MetaNetX MNXR78083

11. stearyl-ACP[acyl-carrier-protein] transferase, EC 2.3.1.180
   CoA + Octadecanoyl-ACP (n-C18:0ACP) <-> acyl carrier protein + Stearoyl-CoA (n-C18:0CoA)  (cytosol)
   Genes: B770_RS0113400 or B770_RS0105950
   MetaNetX MNXR53368

12. tetradecanoyl-ACP[acyl-carrier-protein] transferase, EC 2.3.1.180
   CoA + Myristoyl-ACP (n-C14:0ACP) <-> acyl carrier protein + Tetradecanoyl-CoA (n-C14:0CoA)  (cytosol)
   Genes: B770_RS0105950 or B770_RS0113400
   MetaNetX MNXR53366

13. myristoyl-1-acylglycerol-3-phosphate O-acyltransferase, EC 2.3.1.51
   1-tetradecanoyl-sn-glycerol 3-phosphate + Tetradecanoyl-CoA (n-C14:0CoA) -> CoA + 1,2-ditetradecanoyl-sn-glycerol 3-phosphate  (cytosol)
   Genes: B770_RS0111705 or B770_RS0116630
   MetaNetX MNXR94333

14. CDP-diacylglycerol synthetase (n-C14:0), EC 2.7.7.41
   CTP + H+ + 1,2-ditetradecanoyl-sn-glycerol 3-phosphate -> CDP-1,2-ditetradecanoylglycerol + Diphosphate  (cytosol)
   Genes: B770_RS0102590
   MetaNetX MNXR82152

15. Phosphatidylglycerol synthase (n-C14:0), EC 2.7.8.5
   CDP-1,2-ditetradecanoylglycerol + Glycerol 3-phosphate -> CMP + H+ + Phosphatidylglycerophosphate (ditetradecanoyl, n-C14:0)  (cytosol)
   Genes: B770_RS0109980
   MetaNetX MNXR69693

16. phosphatidylglycerol phosphate phosphatase (n-C14:0), EC 3.1.3.27
   H2O + Phosphatidylglycerophosphate (ditetradecanoyl, n-C14:0) -> Phosphatidylglycerol (ditetradecanoyl, n-C14:0) + phosphate  (cytosol)
   Genes: B770_RS0107815
   MetaNetX MNXR94243

17. myristoyl-cardiolipin synthase, EC 2.7.8.-
   2 Phosphatidylglycerol (ditetradecanoyl, n-C14:0) <-> cardiolipin (tetratetradecanoyl, n-C14:0) + Glycerol  (cytosol)
   Genes: B770_RS0101580 or B770_RS0111700
   MetaNetX MNXR94338

18. palmitoyl-cardiolipin synthase, EC 2.7.8.-
   2 Phosphatidylglycerol (dihexadecanoyl, n-C16:0) <-> cardiolipin (tetrahexadecanoyl, n-C16:0) + Glycerol  (cytosol)
   Genes: B770_RS0111700 or B770_RS0101580
   MetaNetX MNXR80553

19. stearoyl-cardiolipin synthase, EC 2.7.8.-
   2 Phosphatidylglycerol (dioctadecanoyl, n-C18:0) <-> cardiolipin (tetraoctadecanoyl, n-C18:0) + Glycerol  (cytosol)
   Genes: B770_RS0111700 or B770_RS0101580
   MetaNetX MNXR80555

20. anteisopentadecanoyl-cardiolipin synthase, EC 2.7.8.-
   2 Phosphatidylglycerol (12-methyl-tetradecanoyl, anteiso-C15) <-> cardiolipin (12-methyl-tetradecanoyl, anteiso-C15) + Glycerol  (cytosol)
   Genes: B770_RS0111700 or B770_RS0101580
   MetaNetX MNXR80560

21. anteisoheptadecanoyl-cardiolipin synthase, EC 2.7.8.-
   2 Phosphatidylglycerol (14-methyl-hexadecanoyl, anteiso-C17) <-> cardiolipin (14-methyl-hexadecanoyl, anteiso-C17) + Glycerol  (cytosol)
   Genes: B770_RS0111700 or B770_RS0101580
   MetaNetX MNXR80557

22. isotetradecanoyl-cardiolipin synthase, EC 2.7.8.-
   2 Phosphatidylglycerol (12-methyltridecanoyl, iso-C14) <-> cardiolipin (12-methyl-tridecanoyl, iso-C14) + Glycerol  (cytosol)
   Genes: B770_RS0101580 or B770_RS0111700
   MetaNetX MNXR80558

23. isopentadecanoyl-cardiolipin synthase, EC 2.7.8.-
   2 Phosphatidylglycerol (13-methyltetradecanoyl, iso-C15) <-> cardiolipin (13-methyl-tetradecanoyl, iso-C15) + Glycerol  (cytosol)
   Genes: B770_RS0101580 or B770_RS0111700
   MetaNetX MNXR80559

24. isohexadecanoyl-cardiolipin synthase, EC 2.7.8.-
   2 Phosphatidylglycerol (14-methylpentadecanoyl, iso-C16) <-> cardiolipin (14-methyl-pentadecanoyl, iso-C16) + Glycerol  (cytosol)
   Genes: B770_RS0111700 or B770_RS0101580
   MetaNetX MNXR80561

25. isoheptadecanoyl-cardiolipin synthase, EC 2.7.8.-
   2 Phosphatidylglycerol (15-methyl-hexadecanoyl, iso-C17) <-> cardiolipin (15-methyl-hexadecanoyl, iso-C17) + Glycerol  (cytosol)
   Genes: B770_RS0111700 or B770_RS0101580
   MetaNetX MNXR80556

26. Glycerol Kinase, EC 2.7.1.30
   ATP + Glycerol -> ADP + Glycerol 3-phosphate + H+  (cytosol)
   Genes: B770_RS0115390
   Rhea 21647; KEGG R00847; MetaNetX MNXR100348

27. glycerol-3-phosphate acyltransferase (C12:0), EC 2.3.1.15
   Dodecanoyl-ACP (n-C12:0ACP) + Glycerol 3-phosphate -> 1-acyl-sn-glycerol 3-phosphate(2-) + acyl carrier protein  (cytosol)
   Genes: B770_RS0109365
   MetaNetX MNXR55513

28. 1-tetradecanoyl-sn-glycerol 3-phosphate O-acyltransferase (n-C12:0), EC 2.3.1.51
   1-acyl-sn-glycerol 3-phosphate(2-) + Dodecanoyl-ACP (n-C12:0ACP) -> acyl carrier protein + 1,2-didodecanoyl-sn-glycerol 3-phosphate  (cytosol)
   Genes: B770_RS0111705 or B770_RS0116630
   MetaNetX MNXR68311

29. CDP-diacylglycerol synthetase (n-C12:0), EC 2.7.7.41
   CTP + H+ + 1,2-didodecanoyl-sn-glycerol 3-phosphate -> CDP-1,2-didodecanoylglycerol + Diphosphate  (cytosol)
   Genes: B770_RS0102590
   MetaNetX MNXR68647

30. Phosphatidylglycerol synthase (n-C12:0), EC 2.7.8.5
   CDP-1,2-didodecanoylglycerol + Glycerol 3-phosphate -> CMP + H+ + Phosphatidylglycerophosphate (didodecanoyl, n-C12:0)  (cytosol)
   Genes: B770_RS0109980
   MetaNetX MNXR69692

31. phosphatidylglycerol phosphate phosphatase (n-C14:0), EC 3.1.3.27
   H2O + Phosphatidylglycerophosphate (didodecanoyl, n-C12:0) -> Phosphatidylglycerol (didodecanoyl, n-C12:0) + phosphate  (cytosol)
   Genes: B770_RS0107815
   MetaNetX MNXR69680

32. Phosphatidylserine syntase (n-C12:0), EC 2.7.8.8
   CDP-1,2-didodecanoylglycerol + L-serine -> CMP + H+ + phosphatidylserine (didodecanoyl, n-C12:0)  (cytosol)
   Genes: B770_RS0109750
   MetaNetX MNXR69812

33. Phosphatidylserine decarboxylase (n-C12:0), EC 4.1.1.65
   H+ + phosphatidylserine (didodecanoyl, n-C12:0) -> CO2 + phosphatidylethanolamine (didodecanoyl, n-C12:0)  (cytosol)
   Genes: B770_RS0107875
   MetaNetX MNXR84034

34. Lysophospholipase L1 (2-acylglycerophosphotidate, n-C12:0), EC 3.1.1.5
   1-acyl-sn-glycerol 3-phosphate(2-) + H2O -> laurate + Glycerol 3-phosphate + H+  (cytosol)
   Genes: B770_RS0103325 or B770_RS0103615 or B770_RS0114765 or B770_RS0104745
   MetaNetX MNXR3269

35. glycerol-3-phosphate acyltransferase (C14:0), EC 2.3.1.15
   Glycerol 3-phosphate + Myristoyl-ACP (n-C14:0ACP) -> 1-tetradecanoyl-sn-glycerol 3-phosphate + acyl carrier protein  (cytosol)
   Genes: B770_RS0109365
   MetaNetX MNXR69065

36. 1-tetradecanoyl-sn-glycerol 3-phosphate O-acyltransferase (n-C14:0), EC 2.3.1.51
   1-tetradecanoyl-sn-glycerol 3-phosphate + Myristoyl-ACP (n-C14:0ACP) -> acyl carrier protein + 1,2-ditetradecanoyl-sn-glycerol 3-phosphate  (cytosol)
   Genes: B770_RS0111705 or B770_RS0116630
   MetaNetX MNXR81582

37. Lysophospholipase L1 (2-acylglycerophosphotidate, n-C14:0), EC 3.1.1.5
   1-tetradecanoyl-sn-glycerol 3-phosphate + H2O -> Glycerol 3-phosphate + H+ + tetradecanoate (n-C14:0)  (cytosol)
   Genes: B770_RS0104745 or B770_RS0114765 or B770_RS0103615 or B770_RS0103325
   MetaNetX MNXR3270

38. glycerol-3-phosphate acyltransferase (C14:1), EC 2.3.1.15
   Glycerol 3-phosphate + cis-tetradec-7-enoyl-[acyl-carrier protein] (n-C14:1) -> 1-tetradec-7-enoyl-sn-glycerol 3-phosphate + acyl carrier protein  (cytosol)
   Genes: B770_RS0109365
   MetaNetX MNXR69066

39. 1-tetradec-7-enoyl-sn-glycerol 3-phosphate O-acyltransferase (n-C14:1), EC 2.3.1.51
   1-tetradec-7-enoyl-sn-glycerol 3-phosphate + cis-tetradec-7-enoyl-[acyl-carrier protein] (n-C14:1) -> acyl carrier protein + 1,2-ditetradec-7-enoyl-sn-glycerol 3-phosphate  (cytosol)
   Genes: B770_RS0116630 or B770_RS0111705
   MetaNetX MNXR68313

40. CDP-diacylglycerol synthetase (n-C14:1), EC 2.7.7.41
   CTP + H+ + 1,2-ditetradec-7-enoyl-sn-glycerol 3-phosphate -> CDP-1,2-ditetradec-7-enoylglycerol + Diphosphate  (cytosol)
   Genes: B770_RS0102590
   MetaNetX MNXR68649

41. Phosphatidylglycerol synthase (n-C14:1), EC 2.7.8.5
   CDP-1,2-ditetradec-7-enoylglycerol + Glycerol 3-phosphate -> CMP + H+ + Phosphatidylglycerophosphate (ditetradec-7-enoyl, n-C14:1)  (cytosol)
   Genes: B770_RS0109980
   MetaNetX MNXR69694

42. phosphatidylglycerol phosphate phosphatase (n-C14:1), EC 3.1.3.27
   H2O + Phosphatidylglycerophosphate (ditetradec-7-enoyl, n-C14:1) -> Phosphatidylglycerol (ditetradec-7-enoyl, n-C14:1) + phosphate  (cytosol)
   Genes: B770_RS0107815
   MetaNetX MNXR94244

43. Phosphatidylserine syntase (n-C14:1), EC 2.7.8.8
   CDP-1,2-ditetradec-7-enoylglycerol + L-serine -> CMP + H+ + phosphatidylserine (ditetradec-7-enoyl, n-C14:1)  (cytosol)
   Genes: B770_RS0109750
   MetaNetX MNXR69814

44. Phosphatidylserine decarboxylase (n-C14:1), EC 4.1.1.65
   H+ + phosphatidylserine (ditetradec-7-enoyl, n-C14:1) -> CO2 + phosphatidylethanolamine (ditetradec-7-enoyl, n-C14:1)  (cytosol)
   Genes: B770_RS0107875
   MetaNetX MNXR94266

45. Lysophospholipase L1 (2-acylglycerophosphotidate, n-C14:1), EC 3.1.1.5
   1-tetradec-7-enoyl-sn-glycerol 3-phosphate + H2O -> Glycerol 3-phosphate + H+ + tetradecenoate (n-C14:1)  (cytosol)
   Genes: B770_RS0103325 or B770_RS0103615 or B770_RS0104745 or B770_RS0114765
   MetaNetX MNXR69333

46. glycerol-3-phosphate acyltransferase (C16:0), EC 2.3.1.15
   Glycerol 3-phosphate + Palmitoyl-ACP (n-C16:0ACP) -> 1-hexadecanoyl-sn-glycerol 3-phosphate + acyl carrier protein  (cytosol)
   Genes: B770_RS0109365
   MetaNetX MNXR69067

47. palmitoyl-1-acylglycerol-3-phosphate O-acyltransferase, EC 2.3.1.51
   1-hexadecanoyl-sn-glycerol 3-phosphate + Palmitoyl-CoA (n-C16:0CoA) -> CoA + 1,2-dihexadecanoyl-sn-glycerol 3-phosphate  (cytosol)
   Genes: B770_RS0116630 or B770_RS0111705
   MetaNetX MNXR94332

48. CDP-diacylglycerol synthetase (n-C16:0), EC 2.7.7.41
   CTP + H+ + 1,2-dihexadecanoyl-sn-glycerol 3-phosphate -> CDP-1,2-dihexadecanoylglycerol + Diphosphate  (cytosol)
   Genes: B770_RS0102590
   MetaNetX MNXR82153

49. Phosphatidylglycerol synthase (n-C16:0), EC 2.7.8.5
   CDP-1,2-dihexadecanoylglycerol + Glycerol 3-phosphate -> CMP + H+ + Phosphatidylglycerophosphate (dihexadecanoyl, n-C16:0)  (cytosol)
   Genes: B770_RS0109980
   MetaNetX MNXR69695

50. phosphatidylglycerol phosphate phosphatase (n-C16:0), EC 3.1.3.27
   H2O + Phosphatidylglycerophosphate (dihexadecanoyl, n-C16:0) -> Phosphatidylglycerol (dihexadecanoyl, n-C16:0) + phosphate  (cytosol)
   Genes: B770_RS0107815
   MetaNetX MNXR69683

51. Phosphatidylserine syntase (n-C16:0), EC 2.7.8.8
   CDP-1,2-dihexadecanoylglycerol + L-serine -> CMP + H+ + phosphatidylserine (dihexadecanoyl, n-C16:0)  (cytosol)
   Genes: B770_RS0109750
   MetaNetX MNXR69815

52. Phosphatidylserine decarboxylase (n-C16:0), EC 4.1.1.65
   H+ + phosphatidylserine (dihexadecanoyl, n-C16:0) -> CO2 + phosphatidylethanolamine (dihexadecanoyl, n-C16:0)  (cytosol)
   Genes: B770_RS0107875
   MetaNetX MNXR69804

53. 1-hexadecanoyl-sn-glycerol 3-phosphate O-acyltransferase (n-C16:0), EC 2.3.1.51
   1-hexadecanoyl-sn-glycerol 3-phosphate + Palmitoyl-ACP (n-C16:0ACP) -> acyl carrier protein + 1,2-dihexadecanoyl-sn-glycerol 3-phosphate  (cytosol)
   Genes: B770_RS0111705 or B770_RS0116630
   MetaNetX MNXR81583

54. Lysophospholipase L1 (2-acylglycerophosphotidate, n-C16:0), EC 3.1.1.5
   1-hexadecanoyl-sn-glycerol 3-phosphate + H2O -> Glycerol 3-phosphate + H+ + Hexadecanoate (n-C16:0)  (cytosol)
   Genes: B770_RS0103325 or B770_RS0103615 or B770_RS0114765 or B770_RS0104745
   MetaNetX MNXR69334

55. glycerol-3-phosphate acyltransferase (C16:1), EC 2.3.1.15
   Glycerol 3-phosphate + cis-hexadec-9-enoyl-[acyl-carrier protein] (n-C16:1) -> 1-hexadec-9-enoyl-sn-glycerol 3-phosphate + acyl carrier protein  (cytosol)
   Genes: B770_RS0109365
   MetaNetX MNXR82925

56. 1-hexadec-7-enoyl-sn-glycerol 3-phosphate O-acyltransferase (n-C16:1), EC 2.3.1.51
   1-hexadec-9-enoyl-sn-glycerol 3-phosphate + cis-hexadec-9-enoyl-[acyl-carrier protein] (n-C16:1) -> acyl carrier protein + 1,2-dihexadec-9-enoyl-sn-glycerol 3-phosphate  (cytosol)
   Genes: B770_RS0111705 or B770_RS0116630
   MetaNetX MNXR81585

57. CDP-diacylglycerol synthetase (n-C16:1), EC 2.7.7.41
   CTP + H+ + 1,2-dihexadec-9-enoyl-sn-glycerol 3-phosphate -> CDP-1,2-dihexadec-9-enoylglycerol + Diphosphate  (cytosol)
   Genes: B770_RS0102590
   MetaNetX MNXR68652

58. Phosphatidylglycerol synthase (n-C16:1), EC 2.7.8.5
   CDP-1,2-dihexadec-9-enoylglycerol + Glycerol 3-phosphate -> CMP + H+ + Phosphatidylglycerophosphate (dihexadec-9-enoyl, n-C16:1)  (cytosol)
   Genes: B770_RS0109980
   MetaNetX MNXR69697

59. phosphatidylglycerol phosphate phosphatase (n-C16:1), EC 3.1.3.27
   H2O + Phosphatidylglycerophosphate (dihexadec-9-enoyl, n-C16:1) -> Phosphatidylglycerol (dihexadec-9-enoyl, n-C16:1) + phosphate  (cytosol)
   Genes: B770_RS0107815
   MetaNetX MNXR69685

60. Phosphatidylserine syntase (n-C16:1), EC 2.7.8.8
   CDP-1,2-dihexadec-9-enoylglycerol + L-serine -> CMP + H+ + phosphatidylserine (dihexadec-9-enoyl, n-C16:1)  (cytosol)
   Genes: B770_RS0109750
   MetaNetX MNXR69816

61. Phosphatidylserine decarboxylase (n-C16:1), EC 4.1.1.65
   H+ + phosphatidylserine (dihexadec-9-enoyl, n-C16:1) -> CO2 + phosphatidylethanolamine (dihexadec-9enoyl, n-C16:1)  (cytosol)
   Genes: B770_RS0107875
   MetaNetX MNXR84036

62. Lysophospholipase L1 (2-acylglycerophosphotidate, n-C16:1), EC 3.1.1.5
   1-hexadec-9-enoyl-sn-glycerol 3-phosphate + H2O -> Glycerol 3-phosphate + H+ + Hexadecenoate (n-C16:1)  (cytosol)
   Genes: B770_RS0114765 or B770_RS0104745 or B770_RS0103325 or B770_RS0103615
   MetaNetX MNXR80380

63. glycerol-3-phosphate acyltransferase (C18:0), EC 2.3.1.15
   Glycerol 3-phosphate + Octadecanoyl-ACP (n-C18:0ACP) -> 1-octadecanoyl-sn-glycerol 3-phosphate + acyl carrier protein  (cytosol)
   Genes: B770_RS0109365
   MetaNetX MNXR82926

64. stearoyl-1-acylglycerol-3-phosphate O-acyltransferase, EC 2.3.1.51
   1-octadecanoyl-sn-glycerol 3-phosphate + Stearoyl-CoA (n-C18:0CoA) -> CoA + 1,2-dioctadecanoyl-sn-glycerol 3-phosphate  (cytosol)
   Genes: B770_RS0116630 or B770_RS0111705
   MetaNetX MNXR94334

65. CDP-diacylglycerol synthetase (n-C18:0), EC 2.7.7.41
   CTP + H+ + 1,2-dioctadecanoyl-sn-glycerol 3-phosphate -> CDP-1,2-dioctadecanoylglycerol + Diphosphate  (cytosol)
   Genes: B770_RS0102590
   MetaNetX MNXR82154

66. Phosphatidylglycerol synthase (n-C18:0), EC 2.7.8.5
   CDP-1,2-dioctadecanoylglycerol + Glycerol 3-phosphate -> CMP + H+ + Phosphatidylglycerophosphate (dioctadecanoyl, n-C18:0)  (cytosol)
   Genes: B770_RS0109980
   MetaNetX MNXR69698

67. phosphatidylglycerol phosphate phosphatase (n-C18:0), EC 3.1.3.27
   H2O + Phosphatidylglycerophosphate (dioctadecanoyl, n-C18:0) -> Phosphatidylglycerol (dioctadecanoyl, n-C18:0) + phosphate  (cytosol)
   Genes: B770_RS0107815
   MetaNetX MNXR69686

68. Phosphatidylserine syntase (n-C18:0), EC 2.7.8.8
   CDP-1,2-dioctadecanoylglycerol + L-serine -> CMP + H+ + phosphatidylserine (dioctadecanoyl, n-C18:0)  (cytosol)
   Genes: B770_RS0109750
   MetaNetX MNXR69817

69. Phosphatidylserine decarboxylase (n-C18:0), EC 4.1.1.65
   H+ + phosphatidylserine (dioctadecanoyl, n-C18:0) -> CO2 + phosphatidylethanolamine (dioctadecanoyl, n-C18:0)  (cytosol)
   Genes: B770_RS0107875
   MetaNetX MNXR69806

70. 1-octadecanoyl-sn-glycerol 3-phosphate O-acyltransferase (n-C18:0), EC 2.3.1.51
   1-octadecanoyl-sn-glycerol 3-phosphate + Octadecanoyl-ACP (n-C18:0ACP) -> acyl carrier protein + 1,2-dioctadecanoyl-sn-glycerol 3-phosphate  (cytosol)
   Genes: B770_RS0111705 or B770_RS0116630
   MetaNetX MNXR81586

71. Lysophospholipase L1 (2-acylglycerophosphotidate, n-C18:0), EC 3.1.1.5
   1-octadecanoyl-sn-glycerol 3-phosphate + H2O -> Glycerol 3-phosphate + H+ + octadecanoate (n-C18:0)  (cytosol)
   Genes: B770_RS0103325 or B770_RS0103615 or B770_RS0114765 or B770_RS0104745
   MetaNetX MNXR69336

72. glycerol-3-phosphate acyltransferase (C18:1), EC 2.3.1.15
   Glycerol 3-phosphate + cis-octadec-11-enoyl-[acyl-carrier protein] (n-C18:1) -> 1-octadec-11-enoyl-sn-glycerol 3-phosphate + acyl carrier protein  (cytosol)
   Genes: B770_RS0109365
   MetaNetX MNXR82928

73. 1-octadec-7-enoyl-sn-glycerol 3-phosphate O-acyltransferase (n-C18:1), EC 2.3.1.51
   1-octadec-11-enoyl-sn-glycerol 3-phosphate + cis-octadec-11-enoyl-[acyl-carrier protein] (n-C18:1) -> acyl carrier protein + 1,2-dioctadec-11-enoyl-sn-glycerol 3-phosphate  (cytosol)
   Genes: B770_RS0111705 or B770_RS0116630
   MetaNetX MNXR81588

74. CDP-diacylglycerol synthetase (n-C18:1), EC 2.7.7.41
   CTP + H+ + 1,2-dioctadec-11-enoyl-sn-glycerol 3-phosphate -> CDP-1,2-dioctadec-11-enoylglycerol + Diphosphate  (cytosol)
   Genes: B770_RS0102590
   MetaNetX MNXR68654

75. Phosphatidylglycerol synthase (n-C18:1), EC 2.7.8.5
   CDP-1,2-dioctadec-11-enoylglycerol + Glycerol 3-phosphate -> CMP + H+ + Phosphatidylglycerophosphate (dioctadec-11-enoyl, n-C18:1)  (cytosol)
   Genes: B770_RS0109980
   MetaNetX MNXR69699

76. phosphatidylglycerol phosphate phosphatase (n-C18:1), EC 3.1.3.27
   H2O + Phosphatidylglycerophosphate (dioctadec-11-enoyl, n-C18:1) -> Phosphatidylglycerol (dioctadec-11-enoyl, n-C18:1) + phosphate  (cytosol)
   Genes: B770_RS0107815
   MetaNetX MNXR69687

77. Phosphatidylserine syntase (n-C18:1), EC 2.7.8.8
   CDP-1,2-dioctadec-11-enoylglycerol + L-serine -> CMP + H+ + phosphatidylserine (dioctadec-11-enoyl, n-C18:1)  (cytosol)
   Genes: B770_RS0109750
   MetaNetX MNXR69818

78. Phosphatidylserine decarboxylase (n-C18:1), EC 4.1.1.65
   H+ + phosphatidylserine (dioctadec-11-enoyl, n-C18:1) -> CO2 + phosphatidylethanolamine (dioctadec-11-enoyl, n-C18:1)  (cytosol)
   Genes: B770_RS0107875
   MetaNetX MNXR69807

79. Lysophospholipase L1 (2-acylglycerophosphotidate, n-C18:1), EC 3.1.1.5
   1-octadec-11-enoyl-sn-glycerol 3-phosphate + H2O -> Glycerol 3-phosphate + H+ + octadecenoate (n-C18:1)  (cytosol)
   Genes: B770_RS0103615 or B770_RS0103325 or B770_RS0104745 or B770_RS0114765
   MetaNetX MNXR69337

80. anteisopentadecanoyl-glycerol-3-phosphate O-acyltransferase, EC 2.3.1.15
   fa4coa,Anteiso-C15:0 CoA Anteisopentadecanoyl-CoA + Glycerol 3-phosphate + H+ -> 1-anteisopentadecanoyl-sn-glycerol 3-phosphate (12-methyl-tetradecanoyl, anteiso-C15) + CoA  (cytosol)
   Genes: B770_RS0109365
   MetaNetX MNXR28666

81. anteisopentadecanoyl-1-acylglycerol-3-phosphate O-acyltransferase, EC 2.3.1.51
   1-anteisopentadecanoyl-sn-glycerol 3-phosphate (12-methyl-tetradecanoyl, anteiso-C15) + fa4coa,Anteiso-C15:0 CoA Anteisopentadecanoyl-CoA -> CoA + H+ + 1,2-dianteisopentadecanoyl-sn-glycerol 3-phosphate (12-methyl-tetradecanoyl, anteiso-C15)  (cytosol)
   Genes: B770_RS0111705 or B770_RS0116630
   MetaNetX MNXR28675

82. anteisopentadecanoyl-phosphatidate cytidylyltransferase, EC 2.7.7.41
   CTP + H+ + 1,2-dianteisopentadecanoyl-sn-glycerol 3-phosphate (12-methyl-tetradecanoyl, anteiso-C15) -> CDP-1,2-dianteisopentadecanoylglycerol (12-methyl-tetradecanoyl, anteiso-C15) + Diphosphate  (cytosol)
   Genes: B770_RS0102590
   MetaNetX MNXR80505

83. anteisopentadecanoyl-CDPdiacylglycerolsn-glycerol-3-phosphate 3-phosphatidyltransferase, EC 2.7.8.5
   CDP-1,2-dianteisopentadecanoylglycerol (12-methyl-tetradecanoyl, anteiso-C15) + Glycerol 3-phosphate -> CMP + H+ + Phosphatidylglycerophosphate (12-methyl-tetradecanoyl, anteiso-C15)  (cytosol)
   Genes: B770_RS0109980
   MetaNetX MNXR28720

84. anteisopentadecanoyl-Phosphatidylglycerophosphate phosphohydrolase, EC 3.1.3.27
   H2O + Phosphatidylglycerophosphate (12-methyl-tetradecanoyl, anteiso-C15) -> Phosphatidylglycerol (12-methyl-tetradecanoyl, anteiso-C15) + phosphate  (cytosol)
   Genes: B770_RS0107815
   MetaNetX MNXR28726

85. anteisopentadecanoyl-CDPdiacylglycerol-serine O-phosphatidyltransferase, EC 2.7.8.8
   CDP-1,2-dianteisopentadecanoylglycerol (12-methyl-tetradecanoyl, anteiso-C15) + L-serine -> CMP + H+ + Phosphatidylserine (12-methyl-tetradecanoyl, anteiso-C15)  (cytosol)
   Genes: B770_RS0109750
   MetaNetX MNXR28687

86. anteisopentadecanoyl-phosphatidylserine decarboxylase, EC 4.1.1.65
   H+ + Phosphatidylserine (12-methyl-tetradecanoyl, anteiso-C15) -> CO2 + Phosphatidylethanolamine (12-methyl-tetradecanoyl, anteiso-C15)  (cytosol)
   Genes: B770_RS0107875
   MetaNetX MNXR28693

87. anteisoheptadecanoyl-glycerol-3-phosphate O-acyltransferase, EC 2.3.1.15
   fa12coa,Anteiso-C17:0 CoA Anteisoheptadecanoyl-CoA + Glycerol 3-phosphate -> 1-anteisoheptadecanoyl-sn-glycerol 3-phosphate (14-methyl-hexadecanoyl, anteiso-C17) + CoA  (cytosol)
   Genes: B770_RS0109365
   MetaNetX MNXR28663

88. anteisoheptadecanoyl-1-acylglycerol-3-phosphate O-acyltransferase, EC 2.3.1.51
   1-anteisoheptadecanoyl-sn-glycerol 3-phosphate (14-methyl-hexadecanoyl, anteiso-C17) + fa12coa,Anteiso-C17:0 CoA Anteisoheptadecanoyl-CoA -> CoA + 1,2-dianteisoheptadecanoyl-sn-glycerol 3-phosphate (14-methyl-hexadecanoyl, anteiso-C17)  (cytosol)
   Genes: B770_RS0116630 or B770_RS0111705
   MetaNetX MNXR28671

89. anteisoheptadecanoyl-phosphatidate cytidylyltransferase, EC 2.7.7.41
   CTP + H+ + 1,2-dianteisoheptadecanoyl-sn-glycerol 3-phosphate (14-methyl-hexadecanoyl, anteiso-C17) -> CDP-1,2-dianteisoheptadecanoylglycerol (14-methyl-hexadecanoyl, anteiso-C17) + Diphosphate  (cytosol)
   Genes: B770_RS0102590
   MetaNetX MNXR80502

90. anteisoheptadecanoyl-CDPdiacylglycerolsn-glycerol-3-phosphate 3-phosphatidyltransferase, EC 2.7.8.5
   CDP-1,2-dianteisoheptadecanoylglycerol (14-methyl-hexadecanoyl, anteiso-C17) + Glycerol 3-phosphate -> CMP + H+ + Phosphatidylglycerophosphate (14-methyl-hexadecanoyl, anteiso-C17)  (cytosol)
   Genes: B770_RS0109980
   MetaNetX MNXR28717

91. anteisoheptadecanoyl-Phosphatidylglycerophosphate phosphohydrolase, EC 3.1.3.27
   H2O + Phosphatidylglycerophosphate (14-methyl-hexadecanoyl, anteiso-C17) -> Phosphatidylglycerol (14-methyl-hexadecanoyl, anteiso-C17) + phosphate  (cytosol)
   Genes: B770_RS0107815
   MetaNetX MNXR28723

92. anteisoheptadecanoyl-CDPdiacylglycerol-serine O-phosphatidyltransferase, EC 2.7.8.8
   CDP-1,2-dianteisoheptadecanoylglycerol (14-methyl-hexadecanoyl, anteiso-C17) + L-serine -> CMP + H+ + Phosphatidylserine (14-methyl-hexadecanoyl, anteiso-C17)  (cytosol)
   Genes: B770_RS0109750
   MetaNetX MNXR28684

93. anteisoheptadecanoyl-phosphatidylserine decarboxylase, EC 4.1.1.65
   H+ + Phosphatidylserine (14-methyl-hexadecanoyl, anteiso-C17) -> CO2 + Phosphatidylethanolamine (14-methyl-hexadecanoyl, anteiso-C17)  (cytosol)
   Genes: B770_RS0107875
   MetaNetX MNXR28690

94. isotetradecanoyl-glycerol-3-phosphate O-acyltransferase, EC 2.3.1.15
   Glycerol 3-phosphate + H+ + fa1coa,Iso-C14:0 CoA Isotetradecanoyl-CoA -> 1-isotetradecanoyl-sn-glycerol 3-phosphate (12-methyl-tridecanoyl, iso-C14) + CoA  (cytosol)
   Genes: B770_RS0109365
   MetaNetX MNXR28664

95. isotetradecanoyl-1-acylglycerol-3-phosphate O-acyltransferase, EC 2.3.1.51
   1-isotetradecanoyl-sn-glycerol 3-phosphate (12-methyl-tridecanoyl, iso-C14) + fa1coa,Iso-C14:0 CoA Isotetradecanoyl-CoA -> CoA + H+ + 1,2-diisotetradecanoyl-sn-glycerol 3-phosphate (12-methyl-tridecanoyl, iso-C14)  (cytosol)
   Genes: B770_RS0116630 or B770_RS0111705
   MetaNetX MNXR28673

Subsystem: Glycerophospholipid metabolism